PnecC-FNE-F8 (celawson87/reverseEcology): genome-scale metabolic model of an organism or community that the file does not name
File PnecC-FNE-F8.xml in the GitHub repository celawson87/reverseEcology.

The model has 872 reactions, 942 metabolites and 542 genes. Metabolites by compartment: cytosol 894, extracellular 48.
The model file names no subsystems; reactions are grouped by the subsystem or pathway that their identifiers have in BiGG, VMH, KEGG or MetaCyc, so a group may be only a fragment of its pathway.

Subsystems (reactions, genes):
- Reactions with no subsystem: 322, 113
- Transport: 60, 78
- Purine metabolism: 40, 36
- Pyrimidine metabolism: 33, 30
- Fatty acid biosynthesis: 25, 12
- Glycine, serine and threonine metabolism: 20, 22
- Phenylalanine, tyrosine and tryptophan biosynthesis: 18, 18
- Glycolysis / Gluconeogenesis: 18, 20
- Fatty acid elongation: 18, 7
- Lipopolysaccharide biosynthesis: 15, 18
- Arginine and proline metabolism: 15, 13
- Valine, leucine and isoleucine degradation: 15, 17
- Porphyrin and chlorophyll metabolism: 14, 12
- Cysteine and methionine metabolism: 13, 15
- Folate biosynthesis: 13, 10
- Glyoxylate and dicarboxylate metabolism: 13, 13
- Terpenoid backbone biosynthesis: 12, 8
- Citrate cycle (TCA cycle): 11, 9
- Histidine metabolism: 11, 14
- Pantothenate and CoA biosynthesis: 11, 9
- Alanine, aspartate and glutamate metabolism: 10, 14
- Nicotinate and nicotinamide metabolism: 10, 10
- Amino sugar and nucleotide sugar metabolism: 8, 8
- Riboflavin metabolism: 8, 5
- Valine, leucine and isoleucine biosynthesis: 8, 7
- Thiamine metabolism: 7, 6
- Ubiquinone and other terpenoid-quinone biosynthesis: 7, 7
- One carbon pool by folate: 7, 5
- Vitamin B6 metabolism: 7, 6
- Pentose phosphate pathway: 6, 7
- Pyruvate metabolism: 6, 7
- Peptidoglycan biosynthesis: 6, 4
- Streptomycin biosynthesis: 5, 7
- Fructose and mannose metabolism: 5, 6
- Lysine biosynthesis: 5, 5
- Fatty Acid Degradation: 4, 8
- Glutathione metabolism: 4, 7
- Synthesis and degradation of ketone bodies: 3, 6
- D-Glutamine and D-glutamate metabolism: 3, 3
- beta-Alanine metabolism: 3, 4
- Propanoate metabolism: 3, 2
- Biotin metabolism: 3, 3
- Lysine degradation: 2, 4
- Butanoate metabolism: 2, 6
- Methane metabolism: 2, 2
- Pentose and glucuronate interconversions: 2, 3
- Phenylalanine metabolism: 2, 3
- D-Alanine metabolism: 2, 2
- Inositol phosphate metabolism: 2, 1
- Glycerophospholipid metabolism: 2, 1
- Glycerolipid metabolism: 2, 3
- Carbon fixation in photosynthetic organisms: 2, 2
- Sulfur metabolism: 2, 2
- long-chain fatty acid activation: 2, 4
- Lipid A-core biosynthesis (E. coli K-12): 2, 3
- Benzoate degradation: 2, 4
- Aminobenzoate degradation: 1, 2
- Selenocompound metabolism: 1, 1
- superpathway of chorismate metabolism: 1, 2
- ophiobolin F biosynthesis: 1, 1
- Biosynthesis of siderophore group nonribosomal peptides: 1, 1
- L-valine degradation I: 1, 1
- superpathway of (Kdo)2-lipid A biosynthesis: 1, 1
- superpathway of phospholipid biosynthesis I (bacteria): 1, 2
- Starch and sucrose metabolism: 1, 1
- ATP biosynthesis: 1, 6
- Cyanoamino acid metabolism: 1, 2
- Nitrogen metabolism: 1, 2
- superpathway of histidine, purine, and pyrimidine biosynthesis: 1, 1
- Galactose metabolism: 1, 2
- aerobic respiration I (cytochrome c): 1, 9
- enterobacterial common antigen biosynthesis: 1, 1
- rubber biosynthesis: 1, 1
- Carbon fixation pathways in prokaryotes: 1, 9
- (aminomethyl)phosphonate degradation: 1, 2